A KEGG organism pathway
Organism: Salinivibrio costicola (Prokaryotes > Bacteria > other Gammaproteobacteria > Salinivibrio)
The steps and any description are KEGG's general ones. This genome's genes are matched to them by orthology.

## Reaction sequence 1
Step 1: D-Fructose 6-phosphate => D-Glucosamine 6-phosphate. L-Glutamine + D-Fructose 6-phosphate <=> L-Glutamate + D-Glucosamine 6-phosphate (R00768, EC 2.6.1.16). Catalysed by glutamine---fructose-6-phosphate transaminase (isomerizing): glmS (HBA18_13320).
Step 2: D-Glucosamine 6-phosphate => alpha-D-Glucosamine 1-phosphate. alpha-D-Glucosamine 1-phosphate <=> D-Glucosamine 6-phosphate (R02060, EC 5.4.2.10). Catalysed by phosphoglucosamine mutase: glmM (HBA18_11170).
Step 3: alpha-D-Glucosamine 1-phosphate => N-Acetyl-alpha-D-glucosamine 1-phosphate. Acetyl-CoA + alpha-D-Glucosamine 1-phosphate <=> CoA + N-Acetyl-alpha-D-glucosamine 1-phosphate (R05332, EC 2.3.1.157). Catalysed by bifunctional UDP-N-acetylglucosamine pyrophosphorylase / glucosamine-1-phosphate N-acetyltransferase: glmU (HBA18_13365).
Step 4: N-Acetyl-alpha-D-glucosamine 1-phosphate => UDP-N-acetyl-alpha-D-glucosamine. UTP + N-Acetyl-alpha-D-glucosamine 1-phosphate <=> Diphosphate + UDP-N-acetyl-alpha-D-glucosamine (R00416, EC 2.7.7.23). Catalysed by bifunctional UDP-N-acetylglucosamine pyrophosphorylase / glucosamine-1-phosphate N-acetyltransferase: glmU.
Step 5: UDP-N-acetyl-alpha-D-glucosamine => UDP-N-acetyl-3-(1-carboxyvinyl)-D-glucosamine. Phosphoenolpyruvate + UDP-N-acetyl-alpha-D-glucosamine <=> UDP-N-acetyl-3-(1-carboxyvinyl)-D-glucosamine + Orthophosphate (R00660, EC 2.5.1.7). Catalysed by UDP-N-acetylglucosamine 1-carboxyvinyltransferase: murA (HBA18_01805).
Step 6: UDP-N-acetyl-3-(1-carboxyvinyl)-D-glucosamine => UDP-N-acetylmuramate. UDP-N-acetylmuramate + NAD+ <=> UDP-N-acetyl-3-(1-carboxyvinyl)-D-glucosamine + NADH + H+ (R03191, EC 1.3.1.98). Catalysed by UDP-N-acetylmuramate dehydrogenase: murB (HBA18_12700). Alternatively: UDP-N-acetylmuramate + NADP+ <=> UDP-N-acetyl-3-(1-carboxyvinyl)-D-glucosamine + NADPH + H+ (R03192, EC 1.3.1.98). Catalysed by UDP-N-acetylmuramate dehydrogenase: murB.

## Reaction sequence 2
Step 1: Sedoheptulose 7-phosphate <=> D-glycero-beta-D-manno-Heptose 7-phosphate (R05645, EC 5.3.1.28). Catalysed by D-sedoheptulose 7-phosphate isomerase: lpcA (HBA18_03660).
Step 2: D-glycero-beta-D-manno-Heptose 7-phosphate => D-glycero-beta-D-manno-Heptose 1,7-bisphosphate. ATP + D-glycero-beta-D-manno-Heptose 7-phosphate <=> ADP + D-glycero-beta-D-manno-Heptose 1,7-bisphosphate (R05646, EC 2.7.1.167). Catalysed by D-beta-D-heptose 7-phosphate kinase / D-beta-D-heptose 1-phosphate adenosyltransferase: hldE (HBA18_11655).
Step 3: D-glycero-beta-D-manno-Heptose 1,7-bisphosphate => D-glycero-beta-D-manno-Heptose 1-phosphate. D-glycero-beta-D-manno-Heptose 1,7-bisphosphate + H2O <=> D-glycero-beta-D-manno-Heptose 1-phosphate + Orthophosphate (R05647, EC 3.1.3.82). Catalysed by D-glycero-D-manno-heptose 1,7-bisphosphate phosphatase: gmhB (HBA18_03555).
Step 4: D-glycero-beta-D-manno-Heptose 1-phosphate => ADP-D-glycero-beta-D-manno-heptose. ATP + D-glycero-beta-D-manno-Heptose 1-phosphate <=> Diphosphate + ADP-D-glycero-beta-D-manno-heptose (R05644, EC 2.7.7.70). Catalysed by D-beta-D-heptose 7-phosphate kinase / D-beta-D-heptose 1-phosphate adenosyltransferase: hldE.
Step 5: ADP-D-glycero-beta-D-manno-heptose <=> ADP-L-glycero-beta-D-manno-heptose (R05176, EC 5.1.3.20). Catalysed by ADP-L-glycero-D-manno-heptose 6-epimerase: rfaD (HBA18_00855).

## Reaction sequence 3
Step 1: D-Ribulose 5-phosphate => D-Arabinose 5-phosphate. D-Arabinose 5-phosphate <=> D-Ribulose 5-phosphate (R01530, EC 5.3.1.13). Catalysed by arabinose-5-phosphate isomerase: HBA18_01765.
Step 2: D-Arabinose 5-phosphate => 3-Deoxy-D-manno-octulosonate 8-phosphate. 3-Deoxy-D-manno-octulosonate 8-phosphate + Orthophosphate <=> Phosphoenolpyruvate + D-Arabinose 5-phosphate + H2O (R03254, EC 2.5.1.55). Catalysed by 2-dehydro-3-deoxyphosphooctonate aldolase (KDO 8-P synthase): kdsA (HBA18_04190).
Step 3: 3-Deoxy-D-manno-octulosonate 8-phosphate => 3-Deoxy-D-manno-octulosonate. 3-Deoxy-D-manno-octulosonate 8-phosphate + H2O <=> 3-Deoxy-D-manno-octulosonate + Orthophosphate (R03350, EC 3.1.3.45). Catalysed by 3-deoxy-D-manno-octulosonate 8-phosphate phosphatase (KDO 8-P phosphatase): kdsC (HBA18_01760).
Step 4: 3-Deoxy-D-manno-octulosonate => CMP-3-deoxy-D-manno-octulosonate. CTP + 3-Deoxy-D-manno-octulosonate <=> Diphosphate + CMP-3-deoxy-D-manno-octulosonate (R03351, EC 2.7.7.38). Catalysed by 3-deoxy-manno-octulosonate cytidylyltransferase (CMP-KDO synthetase): kdsB (HBA18_07560).

## Reaction sequence 4
Step 1: UDP-N-acetyl-alpha-D-glucosamine => UDP-N-acetyl-2-amino-2-deoxy-D-glucuronate. UDP-N-acetyl-alpha-D-glucosamine + 2 NAD+ + H2O <=> UDP-N-acetyl-2-amino-2-deoxy-D-glucuronate + 2 NADH + 2 H+ (R00421, EC 1.1.1.136). Catalysed by UDP-N-acetyl-D-glucosamine/UDP-N-acetyl-D-galactosamine dehydrogenase: tviB (HBA18_09125).
Step 2: UDP-N-acetyl-2-amino-2-deoxy-D-glucuronate <=> UDP-N-acetyl-D-galactosaminuronic acid (R08706, EC 5.1.3.45). Catalysed by UDP-N-acetylglucosamine/UDP-N-acetyl-alpha-D-glucosaminouronate 4-epimerase: tviC (HBA18_09120).
Step 3: From the substrate of step 1: UDP-N-acetyl-alpha-D-glucosamine <=> UDP-N-acetyl-D-galactosamine (R00418, EC 5.1.3.7). Catalysed by UDP-N-acetylglucosamine/UDP-N-acetyl-alpha-D-glucosaminouronate 4-epimerase: tviC.
Step 4: UDP-N-acetyl-D-galactosamine => UDP-N-acetyl-D-galactosaminuronic acid. UDP-N-acetyl-D-galactosamine + 2 NAD+ + H2O <=> UDP-N-acetyl-D-galactosaminuronic acid + 2 NADH + 2 H+ (R06894, EC 1.1.1.-). Catalysed by UDP-N-acetyl-D-glucosamine/UDP-N-acetyl-D-galactosamine dehydrogenase: tviB.

## Reaction sequence 5
Step 1: UDP-glucose => UDP-glucuronate. UDP-glucose + H2O + 2 NAD+ <=> UDP-glucuronate + 2 NADH + 2 H+ (R00286, EC 1.1.1.22). Catalysed by UDPglucose 6-dehydrogenase: HBA18_09000, HBA18_09150.
Step 2: UDP-glucuronate <=> UDP-D-galacturonate (R01385, EC 5.1.3.6). Catalysed by UDP-glucuronate 4-epimerase: HBA18_08960.

## Reaction sequence 6
Step 1: UDP-N-acetyl-alpha-D-glucosamine <=> UDP-N-acetyl-D-mannosamine (R00420, EC 5.1.3.14). Catalysed by UDP-N-acetylglucosamine 2-epimerase (non-hydrolysing): wecB (HBA18_09135).
Step 2: UDP-N-acetyl-D-mannosamine => UDP-N-acetyl-D-mannosaminouronate. UDP-N-acetyl-D-mannosamine + 2 NAD+ + H2O <=> UDP-N-acetyl-D-mannosaminouronate + 2 NADH + 2 H+ (R03317, EC 1.1.1.336). Catalysed by UDP-N-acetyl-D-mannosaminuronic acid dehydrogenase: wecC (HBA18_09130).

## Reaction sequence 7 (genes listed for only part of it)
Step 1: alpha-D-Glucose => alpha-D-Glucose 6-phosphate. Reaction R01786 or R02189. No gene is listed for this step.
Step 2: alpha-D-Glucose 6-phosphate => D-Glucose 1-phosphate. D-Glucose 1-phosphate <=> alpha-D-Glucose 6-phosphate (R00959, EC 5.4.2.2). Catalysed by phosphoglucomutase: pgm (HBA18_04915).
Step 3: D-Glucose 1-phosphate => UDP-glucose. UTP + D-Glucose 1-phosphate <=> Diphosphate + UDP-glucose (R00289, EC 2.7.7.9). Catalysed by UTP--glucose-1-phosphate uridylyltransferase: galU (HBA18_01575), galU (HBA18_08915).

## Reaction sequence 8 (genes listed for only part of it)
Step 1: Sedoheptulose 7-phosphate <=> D-glycero-alpha-D-manno-Heptose 7-phosphate (R09769, EC 5.3.1.28). Catalysed by D-sedoheptulose 7-phosphate isomerase: lpcA.
Step 2: D-glycero-alpha-D-manno-Heptose 7-phosphate => D-glycero-alpha-D-manno-Heptose 1,7-bisphosphate. Reaction R09770. No gene is listed for this step.
Step 3: D-glycero-alpha-D-manno-Heptose 1,7-bisphosphate => D-glycero-alpha-D-manno-Heptose 1-phosphate. D-glycero-alpha-D-manno-Heptose 1,7-bisphosphate + H2O <=> D-glycero-alpha-D-manno-Heptose 1-phosphate + Orthophosphate (R09771, EC 3.1.3.83). Catalysed by D-glycero-D-manno-heptose 1,7-bisphosphate phosphatase: gmhB.
Step 4: D-glycero-alpha-D-manno-Heptose 1-phosphate => GDP-D-glycero-alpha-D-manno-heptose. Reaction R09772. No gene is listed for this step.

## Reaction sequence 9 (genes listed for only part of it)
Step 1: 1,6-Anhydro-N-acetyl-beta-muramate => N-Acetylmuramic acid 6-phosphate. ATP + 1,6-Anhydro-N-acetyl-beta-muramate + H2O <=> ADP + N-Acetylmuramic acid 6-phosphate (R12755, EC 2.7.1.170). Catalysed by anhydro-N-acetylmuramic acid kinase: HBA18_15625.
Step 2: N-Acetylmuramic acid 6-phosphate => N-Acetylmuramate. N-Acetylmuramic acid 6-phosphate + H2O <=> N-Acetylmuramate + Orthophosphate (R11785, EC 3.1.3.105). Catalysed by N-acetyl-D-muramate 6-phosphate phosphatase: HBA18_05280.
Step 3: N-Acetylmuramate => N-Acetylmuramic acid alpha-1-phosphate. Reaction R11024. No gene is listed for this step.
Step 4: N-Acetylmuramic acid alpha-1-phosphate => UDP-N-acetylmuramate. Reaction R11025. No gene is listed for this step.

## Further reactions
- UDP-N-acetyl-alpha-D-glucosamine => UDP-2-acetamido-2,6-dideoxy-beta-L-arabino-hexos-4-ulose. UDP-N-acetyl-alpha-D-glucosamine <=> UDP-2-acetamido-2,6-dideoxy-beta-L-arabino-hexos-4-ulose + H2O (R09697, EC 4.2.1.115). Catalysed by UDP-N-acetylglucosamine 4,6-dehydratase: pseB (HBA18_09395).
- UDP-N-acetyl-alpha-D-glucosamine => UDP-2-acetamido-4-dehydro-2,6-dideoxyglucose. UDP-N-acetyl-alpha-D-glucosamine <=> UDP-2-acetamido-4-dehydro-2,6-dideoxyglucose + H2O (R10266, EC 4.2.1.135). Catalysed by UDP-N-acetylglucosamine 4,6-dehydratase: HBA18_09020.
- Pseudaminic acid => CMP-pseudaminic acid. Pseudaminic acid + CTP <=> CMP-pseudaminic acid + Diphosphate (R09843, EC 2.7.7.81). Catalysed by pseudaminic acid cytidylyltransferase: pseF (HBA18_09405).
- N-Acetyl-D-glucosamine => N-Acetyl-D-glucosamine 6-phosphate. ATP + N-Acetyl-D-glucosamine <=> ADP + N-Acetyl-D-glucosamine 6-phosphate (R01201, EC 2.7.1.59). Catalysed by N-acetylglucosamine kinase: nagK (HBA18_07100).
- UDP-glucose <=> UDP-alpha-D-galactose (R00291, EC 5.1.3.2). Catalysed by UDP-glucose 4-epimerase: galE (HBA18_09010).
- alpha-D-Glucose 6-phosphate <=> D-Fructose 6-phosphate (R13199, EC 5.3.1.9). Catalysed by glucose-6-phosphate isomerase: pgi (HBA18_12130).

The pathway described above: Biosynthesis of nucleotide sugars - Salinivibrio costicola
KEGG pathway scot01250
Class: Pathway map

## Modules complete in this genome
- CMP-KDO biosynthesis, ribulose-5P => CMP-KDO (M00063)
- ADP-LDmanHep biosynthesis, sedoheptulose-7P => ADP-LDmanHep (M00064)
- UDP-GlcNAc biosynthesis, prokaryotes, Fru-6P => UDP-GlcNAc (M00909)
- UDP-MurNAc biosynthesis, Fru-6P => UDP-MurNAc (M00995)
- UDP-GalNAcA biosynthesis, UDP-GlcNAc => UDP-GalNAcA (M01036)
- UDP-GlcA/GalA biosynthesis, UDP-Glc => UDP-GlcA => UDP-GalA (M00999)
- UDP-ManNAcA biosynthesis, UDP-GlcNAc => UDP-ManNAcA (M01014)
